AGORA2 Roseburia intestinalis L1 82: Starch and sucrose metabolism
Organism: Roseburia intestinalis L1 82
28 reactions and 26 genes.

1. Alpha-Amylase, Extracellular (Strch1 -> Strch2) (AMY1e)
   8 H2O + starch, structure 1 (1,6-{7[1,4-Glc], 4[1,4-Glc]}) => 8 D-glucose + starch, structure 2 (1,6-{2[1,4-Glc], [1,4-Glc]})  (extracellular space)
   MetaNetX MNXR95832

2. Oligo-1, 6-Glucosidase (Strch2 ->Strch3), Extracellular (O16G2e)
   H2O + starch, structure 2 (1,6-{2[1,4-Glc], [1,4-Glc]}) => D-glucose + Maltose  (extracellular space)
   MetaNetX MNXR102084

3. Alpha-Amylase, Extracellular (Glygn2 -> Glygn4) (AMY2e)
   glycogen, structure 2 (glycogenin-1,6-{7[1,4-Glc], 4[1,4-Glc]}) + 8 H2O => 8 D-glucose + glycogen, structure 4 (glycogenin-1,6-{2[1,4-Glc], [1,4-Glc]})  (extracellular space)
   MetaNetX MNXR95833

4. Oligo-1, 6-Glucosidase (Glygn4 -> Glygn5), Extracellular (O16G1e)
   glycogen, structure 4 (glycogenin-1,6-{2[1,4-Glc], [1,4-Glc]}) + H2O => D-glucose + glycogen, structure 5 (glycogenin-2[1,4-Glc])  (extracellular space)
   MetaNetX MNXR102083

5. Glucoamylase, Extracellular (Glygn5 -> Malt) (GAMYe)
   glycogen, structure 5 (glycogenin-2[1,4-Glc]) + H2O => Tyr-194 of apo-glycogenin protein (primer for glycogen synthesis) + Maltose  (extracellular space)
   MetaNetX MNXR100033

6. Amylopectin hydrolysis (AMYLOPECTe)
   Amylopectin, 900 repeat units + 299 H2O => 300 maltotriose  (extracellular space)

7. 1,4-beta-D-Glucan glucohydrolase (BGLA), EC 3.2.1.21
   cellobiose + H2O => 2 D-glucose  (cytosol)
   Genes: (536231.5.peg.1308 and 536231.5.peg.2060) or 536231.5.peg.1486 or (536231.5.peg.2329 and 536231.5.peg.2736 and 536231.5.peg.2737 and 536231.5.peg.3928 and 536231.5.peg.3970 and 536231.5.peg.3980) or (536231.5.peg.2378 and 536231.5.peg.2379) or 536231.5.peg.2741 or 536231.5.peg.2826
   MetaNetX MNXR6106

8. beta-glucosidase (methyl-alpha-D-glucoside) (MADGBG), EC 3.2.1.21
   H2O + alpha-Methyl-D-glucoside <=> D-glucose + methanol  (cytosol)
   Genes: (536231.5.peg.1308 and 536231.5.peg.2060) or 536231.5.peg.1486 or (536231.5.peg.2329 and 536231.5.peg.2736 and 536231.5.peg.2737 and 536231.5.peg.3928 and 536231.5.peg.3970 and 536231.5.peg.3980) or (536231.5.peg.2378 and 536231.5.peg.2379) or 536231.5.peg.2741 or 536231.5.peg.2826
   MetaNetX MNXR94312

9. beta-glucosidase (MBDGBG), EC 3.2.1.21
   H2O + beta-Methylglucoside <=> D-glucose + methanol  (cytosol)
   Genes: (536231.5.peg.1308 and 536231.5.peg.2060) or 536231.5.peg.1486 or (536231.5.peg.2329 and 536231.5.peg.2736 and 536231.5.peg.2737 and 536231.5.peg.3928 and 536231.5.peg.3970 and 536231.5.peg.3980) or (536231.5.peg.2378 and 536231.5.peg.2379) or 536231.5.peg.2741 or 536231.5.peg.2826
   MetaNetX MNXR94313

10. Maltose phosphorylase (MLTP4), EC 2.4.1.8
   Maltose + phosphate <=> beta D-Glucose 1-phosphate + D-glucose  (cytosol)
   Genes: 536231.5.peg.345
   MetaNetX MNXR93724

11. alpha,alpha-Trehalose:orthophosphate beta-D-glucosyltransferase (TREGLUDR2), EC 2.4.1.64
   phosphate + Trehalose <=> beta D-Glucose 1-phosphate + D-glucose  (cytosol)
   Genes: 536231.5.peg.345
   MetaNetX MNXR93767

12. Maltodextrin glucosidase (dextrin) (DEXTRINASE), EC 3.2.1.20
   Dextrin + 5 H2O => 6 D-glucose  (cytosol)
   Genes: 536231.5.peg.1239 or 536231.5.peg.342
   MetaNetX MNXR94314

13. beta-fructofuranosidase (FFSD), EC 3.2.1.26
   H2O + Sucrose 6-phosphate => D-Fructose + D-Glucose 6-phosphate  (cytosol)
   Genes: 536231.5.peg.1237
   MetaNetX MNXR82862

14. Isomaltose 6-alpha-D-glucanohydrolase (ISOMALT), EC 3.2.1.10
   H2O + Isomaltose, Brachiose => 2 D-glucose  (cytosol)
   Genes: 536231.5.peg.1239 or 536231.5.peg.342
   MetaNetX MNXR93734

15. pullulane hydrolysis by alpha-1,6 pullulanase and alpha-amylase (PULLe), EC 3.2.1.41
   399 H2O + pullulan (n=1200 repeat units, alpha-1,4 and alph-1,6 bounds) => 400 maltotriose  (extracellular space)

16. Amylomaltase (maltotriose) (AMALT1), EC 2.4.1.25
   Maltose + maltotriose => D-glucose + Maltotetraose  (cytosol)
   Genes: 536231.5.peg.3408 or 536231.5.peg.738
   MetaNetX MNXR94163

17. Amylomaltase (maltotetraose) (AMALT2), EC 2.4.1.25
   Maltose + Maltotetraose => D-glucose + maltopentaose  (cytosol)
   Genes: 536231.5.peg.3408 or 536231.5.peg.738
   MetaNetX MNXR94164

18. Amylomaltase (maltopentaose) (AMALT3), EC 2.4.1.25
   Maltose + maltopentaose => D-glucose + Maltohexaose  (cytosol)
   Genes: 536231.5.peg.3408 or 536231.5.peg.738
   MetaNetX MNXR94165

19. Amylomaltase (maltohexaose) (AMALT4), EC 2.4.1.25
   Maltose + Maltohexaose => D-glucose + maltoheptaose  (cytosol)
   Genes: 536231.5.peg.3408 or 536231.5.peg.738
   MetaNetX MNXR94166

20. Maltodextrin glucosidase (maltoheptaose) (MLTG5), EC 3.2.1.1
   H2O + maltoheptaose => D-glucose + Maltohexaose  (cytosol)
   Genes: 536231.5.peg.1239 or 536231.5.peg.342
   MetaNetX MNXR94230

21. Maltodextrin glucosidase (maltohexaose) (MLTG4), EC 3.2.1.1
   H2O + Maltohexaose => D-glucose + maltopentaose  (cytosol)
   Genes: 536231.5.peg.1239 or 536231.5.peg.342
   MetaNetX MNXR94229

22. Maltodextrin glucosidase (maltopentaose) (MLTG3), EC 3.2.1.1
   H2O + maltopentaose => D-glucose + Maltotetraose  (cytosol)
   Genes: 536231.5.peg.1239 or 536231.5.peg.342
   MetaNetX MNXR93798

23. Maltodextrin glucosidase (maltotetraose) (MLTG2), EC 3.2.1.1
   H2O + Maltotetraose => D-glucose + maltotriose  (cytosol)
   Genes: 536231.5.peg.1239 or 536231.5.peg.342
   MetaNetX MNXR94228

24. Maltodextrin Glucosidase (Maltotriose) (MLTG1), EC 3.2.1.20
   H2O + maltotriose => D-glucose + Maltose  (cytosol)
   Genes: 536231.5.peg.1239 or 536231.5.peg.342
   MetaNetX MNXR101619

25. Alpha-Glucosidase (MALT), EC 3.2.1.20
   H2O + Maltose => 2 D-glucose  (cytosol)
   Genes: 536231.5.peg.1239 or (536231.5.peg.342 and 536231.5.peg.343) or 536231.5.peg.997
   KEGG R00028; MetaNetX MNXR101350

26. Glucose-1-phosphate cytidylyltransferase (EC 2.7.7.33) (G1PCT)
   CTP + D-Glucose 1-phosphate + H+ <=> CDPglucose + Diphosphate  (cytosol)
   Genes: 536231.5.peg.1338
   MetaNetX MNXR71287

27. Glycogen phosphorylase (GLCP3), EC 2.4.1.1
   Glycogen + H+ + phosphate <=> D-Glucose 1-phosphate + glycogen(n-1)  (cytosol)
   Genes: 536231.5.peg.1291 or 536231.5.peg.690

28. Glycogen synthase ADPGlc (GLCS3), EC 2.4.1.21
   ADP alpha-D-glucoside(2-) + glycogen(n-1) <=> ADP + Glycogen  (cytosol)
   Genes: 536231.5.peg.2290 or 536231.5.peg.3741

Genes: 536231.5.peg.3408, 536231.5.peg.738, 536231.5.peg.1308, 536231.5.peg.2060, 536231.5.peg.1486, 536231.5.peg.2329, 536231.5.peg.2736, 536231.5.peg.2737, 536231.5.peg.3928, 536231.5.peg.3970, 536231.5.peg.3980, 536231.5.peg.2378, 536231.5.peg.2379, 536231.5.peg.2741, 536231.5.peg.2826, 536231.5.peg.1239, 536231.5.peg.342, 536231.5.peg.1237, 536231.5.peg.1338, 536231.5.peg.1291, 536231.5.peg.690, 536231.5.peg.2290, 536231.5.peg.3741, 536231.5.peg.343, 536231.5.peg.997, 536231.5.peg.345